Fatty acid metabolism - Brucella abortus NCTC 10505
KEGG pathway babc01212
Organism: Brucella abortus NCTC 10505 (Prokaryotes > Bacteria > Alphaproteobacteria > Brucella)
The steps and any description are KEGG's general ones. This genome's genes are matched to them by orthology.
Class: Pathway map

## Fatty acid biosynthesis, elongation (module M00083, complete in this genome)
(1) Acetyl-[acyl-carrier protein] + Malonyl-[acyl-carrier protein] => Acetoacetyl-[acp]. Acetyl-[acyl-carrier protein] + Malonyl-[acyl-carrier protein] <=> Acetoacetyl-[acp] + CO2 + Acyl-carrier protein (R04355, EC 2.3.1.179, 2.3.1.41). Catalysed by 3-oxoacyl-[acyl-carrier-protein] synthase I: DO78_2005; 3-oxoacyl-[acyl-carrier-protein] synthase II: fabF (DO78_400), DO78_770, DO78_771.
(2) Acetoacetyl-[acp] => (3R)-3-Hydroxybutanoyl-[acyl-carrier protein]. (3R)-3-Hydroxybutanoyl-[acyl-carrier protein] + NADP+ <=> Acetoacetyl-[acp] + NADPH + H+ (R04533, EC 1.1.1.100). Catalysed by 3-oxoacyl-[acyl-carrier protein] reductase: DO78_2273, DO78_2607, DO78_2836, DO78_3057, fabG (DO78_398).
(3) (3R)-3-Hydroxybutanoyl-[acyl-carrier protein] => But-2-enoyl-[acyl-carrier protein]. (3R)-3-Hydroxybutanoyl-[acyl-carrier protein] <=> But-2-enoyl-[acyl-carrier protein] + H2O (R04428, EC 4.2.1.59). Catalysed by 3-hydroxyacyl-[acyl-carrier protein] dehydratase / trans-2-decenoyl-[acyl-carrier protein] isomerase: fabA (DO78_2006); 3-hydroxyacyl-[acyl-carrier-protein] dehydratase: fabZ (DO78_1061).
(4) But-2-enoyl-[acyl-carrier protein] => Butyryl-[acp]. Butyryl-[acp] + NAD+ <=> But-2-enoyl-[acyl-carrier protein] + NADH + H+ (R04429, EC 1.3.1.9). Catalysed by enoyl-[acyl-carrier protein] reductase I: DO78_2004, DO78_363. Alternatively: Butyryl-[acp] + NADP+ <=> But-2-enoyl-[acyl-carrier protein] + NADPH + H+ (R04430, EC 1.3.1.10). Catalysed by enoyl-[acyl-carrier protein] reductase I: DO78_2004, DO78_363.
(5) Butyryl-[acp] + Malonyl-[acyl-carrier protein] => 3-Oxohexanoyl-[acp]. Butyryl-[acp] + Malonyl-[acyl-carrier protein] <=> 3-Oxohexanoyl-[acp] + CO2 + Acyl-carrier protein (R04952, EC 2.3.1.179, 2.3.1.41). Catalysed by 3-oxoacyl-[acyl-carrier-protein] synthase I: DO78_2005; 3-oxoacyl-[acyl-carrier-protein] synthase II: fabF, DO78_770, DO78_771.
(6) 3-Oxohexanoyl-[acp] => (3R)-3-Hydroxyhexanoyl-[acyl-carrier protein]. (3R)-3-Hydroxyhexanoyl-[acyl-carrier protein] + NADP+ <=> 3-Oxohexanoyl-[acp] + NADPH + H+ (R04953, EC 1.1.1.100). Catalysed by 3-oxoacyl-[acyl-carrier protein] reductase: DO78_2273, DO78_2607, DO78_2836, DO78_3057, fabG.
(7) (3R)-3-Hydroxyhexanoyl-[acyl-carrier protein] => trans-Hex-2-enoyl-[acp]. (3R)-3-Hydroxyhexanoyl-[acyl-carrier protein] <=> trans-Hex-2-enoyl-[acp] + H2O (R04954, EC 4.2.1.59). Catalysed by 3-hydroxyacyl-[acyl-carrier protein] dehydratase / trans-2-decenoyl-[acyl-carrier protein] isomerase: fabA; 3-hydroxyacyl-[acyl-carrier-protein] dehydratase: fabZ.
(8) trans-Hex-2-enoyl-[acp] => Hexanoyl-[acp]. Hexanoyl-[acp] + NAD+ <=> trans-Hex-2-enoyl-[acp] + NADH + H+ (R04955, EC 1.3.1.9). Catalysed by enoyl-[acyl-carrier protein] reductase I: DO78_2004, DO78_363. Alternatively: Hexanoyl-[acp] + NADP+ <=> trans-Hex-2-enoyl-[acp] + NADPH + H+ (R04956, EC 1.3.1.10). Catalysed by enoyl-[acyl-carrier protein] reductase I: DO78_2004, DO78_363.
(9) Hexanoyl-[acp] + Malonyl-[acyl-carrier protein] => 3-Oxooctanoyl-[acp]. Hexanoyl-[acp] + Malonyl-[acyl-carrier protein] <=> 3-Oxooctanoyl-[acp] + CO2 + Acyl-carrier protein (R04957, EC 2.3.1.179, 2.3.1.41). Catalysed by 3-oxoacyl-[acyl-carrier-protein] synthase I: DO78_2005; 3-oxoacyl-[acyl-carrier-protein] synthase II: fabF, DO78_770, DO78_771.
(10) 3-Oxooctanoyl-[acp] => (3R)-3-Hydroxyoctanoyl-[acyl-carrier protein]. (3R)-3-Hydroxyoctanoyl-[acyl-carrier protein] + NADP+ <=> 3-Oxooctanoyl-[acp] + NADPH + H+ (R04536, EC 1.1.1.100). Catalysed by 3-oxoacyl-[acyl-carrier protein] reductase: DO78_2273, DO78_2607, DO78_2836, DO78_3057, fabG.
(11) (3R)-3-Hydroxyoctanoyl-[acyl-carrier protein] => trans-Oct-2-enoyl-[acp]. (3R)-3-Hydroxyoctanoyl-[acyl-carrier protein] <=> trans-Oct-2-enoyl-[acp] + H2O (R04537, EC 4.2.1.59). Catalysed by 3-hydroxyacyl-[acyl-carrier protein] dehydratase / trans-2-decenoyl-[acyl-carrier protein] isomerase: fabA; 3-hydroxyacyl-[acyl-carrier-protein] dehydratase: fabZ.
(12) trans-Oct-2-enoyl-[acp] => Octanoyl-[acp]. Octanoyl-[acp] + NAD+ <=> trans-Oct-2-enoyl-[acp] + NADH + H+ (R04958, EC 1.3.1.9). Catalysed by enoyl-[acyl-carrier protein] reductase I: DO78_2004, DO78_363. Alternatively: Octanoyl-[acp] + NADP+ <=> trans-Oct-2-enoyl-[acp] + NADPH + H+ (R04959, EC 1.3.1.10). Catalysed by enoyl-[acyl-carrier protein] reductase I: DO78_2004, DO78_363.
(13) Octanoyl-[acp] + Malonyl-[acyl-carrier protein] => 3-Oxodecanoyl-[acp]. Octanoyl-[acp] + Malonyl-[acyl-carrier protein] <=> 3-Oxodecanoyl-[acp] + CO2 + Acyl-carrier protein (R04960, EC 2.3.1.179, 2.3.1.41). Catalysed by 3-oxoacyl-[acyl-carrier-protein] synthase I: DO78_2005; 3-oxoacyl-[acyl-carrier-protein] synthase II: fabF, DO78_770, DO78_771.
(14) 3-Oxodecanoyl-[acp] => (3R)-3-Hydroxydecanoyl-[acyl-carrier protein]. (3R)-3-Hydroxydecanoyl-[acyl-carrier protein] + NADP+ <=> 3-Oxodecanoyl-[acp] + NADPH (R04534, EC 1.1.1.100). Catalysed by 3-oxoacyl-[acyl-carrier protein] reductase: DO78_2273, DO78_2607, DO78_2836, DO78_3057, fabG.
(15) (3R)-3-Hydroxydecanoyl-[acyl-carrier protein] => trans-Dec-2-enoyl-[acp]. (3R)-3-Hydroxydecanoyl-[acyl-carrier protein] <=> trans-Dec-2-enoyl-[acp] + H2O (R04535, EC 4.2.1.59). Catalysed by 3-hydroxyacyl-[acyl-carrier protein] dehydratase / trans-2-decenoyl-[acyl-carrier protein] isomerase: fabA; 3-hydroxyacyl-[acyl-carrier-protein] dehydratase: fabZ.
(16) trans-Dec-2-enoyl-[acp] => Decanoyl-[acp]. Decanoyl-[acp] + NAD+ <=> trans-Dec-2-enoyl-[acp] + NADH + H+ (R04961, EC 1.3.1.9). Catalysed by enoyl-[acyl-carrier protein] reductase I: DO78_2004, DO78_363. Alternatively: Decanoyl-[acp] + NADP+ <=> trans-Dec-2-enoyl-[acp] + NADPH + H+ (R04962, EC 1.3.1.10). Catalysed by enoyl-[acyl-carrier protein] reductase I: DO78_2004, DO78_363.
(17) Decanoyl-[acp] + Malonyl-[acyl-carrier protein] => 3-Oxododecanoyl-[acp]. Decanoyl-[acp] + Malonyl-[acyl-carrier protein] <=> 3-Oxododecanoyl-[acp] + CO2 + Acyl-carrier protein (R04963, EC 2.3.1.179, 2.3.1.41). Catalysed by 3-oxoacyl-[acyl-carrier-protein] synthase I: DO78_2005; 3-oxoacyl-[acyl-carrier-protein] synthase II: fabF, DO78_770, DO78_771.
(18) 3-Oxododecanoyl-[acp] => (3R)-3-Hydroxydodecanoyl-[acyl-carrier protein]. (3R)-3-Hydroxydodecanoyl-[acyl-carrier protein] + NADP+ <=> 3-Oxododecanoyl-[acp] + NADPH + H+ (R04964, EC 1.1.1.100). Catalysed by 3-oxoacyl-[acyl-carrier protein] reductase: DO78_2273, DO78_2607, DO78_2836, DO78_3057, fabG.
(19) (3R)-3-Hydroxydodecanoyl-[acyl-carrier protein] => trans-Dodec-2-enoyl-[acp]. (3R)-3-Hydroxydodecanoyl-[acyl-carrier protein] <=> trans-Dodec-2-enoyl-[acp] + H2O (R04965, EC 4.2.1.59). Catalysed by 3-hydroxyacyl-[acyl-carrier protein] dehydratase / trans-2-decenoyl-[acyl-carrier protein] isomerase: fabA; 3-hydroxyacyl-[acyl-carrier-protein] dehydratase: fabZ.
(20) trans-Dodec-2-enoyl-[acp] => Dodecanoyl-[acyl-carrier protein]. Dodecanoyl-[acyl-carrier protein] + NAD+ <=> trans-Dodec-2-enoyl-[acp] + NADH + H+ (R04724, EC 1.3.1.9). Catalysed by enoyl-[acyl-carrier protein] reductase I: DO78_2004, DO78_363. Alternatively: Dodecanoyl-[acyl-carrier protein] + NADP+ <=> trans-Dodec-2-enoyl-[acp] + NADPH + H+ (R04725, EC 1.3.1.10). Catalysed by enoyl-[acyl-carrier protein] reductase I: DO78_2004, DO78_363.
(21) Dodecanoyl-[acyl-carrier protein] + Malonyl-[acyl-carrier protein] => 3-Oxotetradecanoyl-[acp]. Dodecanoyl-[acyl-carrier protein] + Malonyl-[acyl-carrier protein] <=> 3-Oxotetradecanoyl-[acp] + CO2 + Acyl-carrier protein (R04726, EC 2.3.1.179, 2.3.1.41). Catalysed by 3-oxoacyl-[acyl-carrier-protein] synthase I: DO78_2005; 3-oxoacyl-[acyl-carrier-protein] synthase II: fabF, DO78_770, DO78_771.
(22) 3-Oxotetradecanoyl-[acp] => (3R)-3-Hydroxytetradecanoyl-[acyl-carrier protein]. (3R)-3-Hydroxytetradecanoyl-[acyl-carrier protein] + NADP+ <=> 3-Oxotetradecanoyl-[acp] + NADPH + H+ (R04566, EC 1.1.1.100). Catalysed by 3-oxoacyl-[acyl-carrier protein] reductase: DO78_2273, DO78_2607, DO78_2836, DO78_3057, fabG.
(23) (3R)-3-Hydroxytetradecanoyl-[acyl-carrier protein] => trans-Tetradec-2-enoyl-[acp]. (3R)-3-Hydroxytetradecanoyl-[acyl-carrier protein] <=> trans-Tetradec-2-enoyl-[acp] + H2O (R04568, EC 4.2.1.59). Catalysed by 3-hydroxyacyl-[acyl-carrier protein] dehydratase / trans-2-decenoyl-[acyl-carrier protein] isomerase: fabA; 3-hydroxyacyl-[acyl-carrier-protein] dehydratase: fabZ.
(24) trans-Tetradec-2-enoyl-[acp] => Tetradecanoyl-[acp]. Tetradecanoyl-[acp] + NAD+ <=> trans-Tetradec-2-enoyl-[acp] + NADH + H+ (R04966, EC 1.3.1.9). Catalysed by enoyl-[acyl-carrier protein] reductase I: DO78_2004, DO78_363. Alternatively: Tetradecanoyl-[acp] + NADP+ <=> trans-Tetradec-2-enoyl-[acp] + NADPH + H+ (R04967, EC 1.3.1.10). Catalysed by enoyl-[acyl-carrier protein] reductase I: DO78_2004, DO78_363.
(25) Tetradecanoyl-[acp] + Malonyl-[acyl-carrier protein] => 3-Oxohexadecanoyl-[acp]. Tetradecanoyl-[acp] + Malonyl-[acyl-carrier protein] <=> 3-Oxohexadecanoyl-[acp] + CO2 + Acyl-carrier protein (R04968, EC 2.3.1.179, 2.3.1.41). Catalysed by 3-oxoacyl-[acyl-carrier-protein] synthase I: DO78_2005; 3-oxoacyl-[acyl-carrier-protein] synthase II: fabF, DO78_770, DO78_771.
(26) 3-Oxohexadecanoyl-[acp] => (3R)-3-Hydroxypalmitoyl-[acyl-carrier protein]. (3R)-3-Hydroxypalmitoyl-[acyl-carrier protein] + NADP+ <=> 3-Oxohexadecanoyl-[acp] + NADPH + H+ (R04543, EC 1.1.1.100). Catalysed by 3-oxoacyl-[acyl-carrier protein] reductase: DO78_2273, DO78_2607, DO78_2836, DO78_3057, fabG.
(27) (3R)-3-Hydroxypalmitoyl-[acyl-carrier protein] => trans-Hexadec-2-enoyl-[acp]. (3R)-3-Hydroxypalmitoyl-[acyl-carrier protein] <=> trans-Hexadec-2-enoyl-[acp] + H2O (R04544, EC 4.2.1.59). Catalysed by 3-hydroxyacyl-[acyl-carrier protein] dehydratase / trans-2-decenoyl-[acyl-carrier protein] isomerase: fabA; 3-hydroxyacyl-[acyl-carrier-protein] dehydratase: fabZ.
(28) trans-Hexadec-2-enoyl-[acp] => Hexadecanoyl-[acp]. Hexadecanoyl-[acp] + NAD+ <=> trans-Hexadec-2-enoyl-[acp] + NADH + H+ (R04969, EC 1.3.1.9). Catalysed by enoyl-[acyl-carrier protein] reductase I: DO78_2004, DO78_363. Alternatively: Hexadecanoyl-[acp] + NADP+ <=> trans-Hexadec-2-enoyl-[acp] + NADPH + H+ (R04970, EC 1.3.1.10). Catalysed by enoyl-[acyl-carrier protein] reductase I: DO78_2004, DO78_363.

## Fatty acid biosynthesis, initiation (module M00082, complete in this genome)
(1) Acetyl-CoA => Malonyl-CoA. ATP + Acetyl-CoA + HCO3- <=> ADP + Orthophosphate + Malonyl-CoA (R00742, EC 6.4.1.2). Catalysed by acetyl-CoA carboxylase, biotin carboxylase subunit: accC (DO78_820); acetyl-CoA carboxylase carboxyl transferase subunit alpha: accA (DO78_1868); acetyl-CoA carboxylase carboxyl transferase subunit beta: accD (DO78_1942); acetyl-CoA carboxylase biotin carboxyl carrier protein: accB (DO78_821).
(2) Malonyl-CoA => Malonyl-[acyl-carrier protein]. Malonyl-CoA + Acyl-carrier protein <=> CoA + Malonyl-[acyl-carrier protein] (R01626, EC 2.3.1.39). Catalysed by [acyl-carrier-protein] S-malonyltransferase: fabD (DO78_397).
(3) From the substrate of step 1: Acetyl-CoA => Acetyl-[acyl-carrier protein]. Reaction R01624. No gene is listed for this step.
(4) Acetyl-[acyl-carrier protein] + Malonyl-[acyl-carrier protein] => Acetoacetyl-[acp]. Reaction R04355 (DO78_2005, fabF, DO78_770, DO78_771), as in step 1 of module M00083.
* Alternative to steps 3-4: Acetyl-CoA + Malonyl-[acyl-carrier protein] => Acetoacetyl-[acp]. Acetyl-CoA + Malonyl-[acyl-carrier protein] <=> Acetoacetyl-[acp] + CoA + CO2 (R10707, EC 2.3.1.180). Catalysed by 3-oxoacyl-[acyl-carrier-protein] synthase III: DO78_2342, fabH (DO78_698).

## beta-Oxidation (module M00087, partly present)
(1) Palmitoyl-CoA => trans-Hexadec-2-enoyl-CoA. Palmitoyl-CoA + FAD <=> trans-Hexadec-2-enoyl-CoA + FADH2 (R01279, EC 1.3.8.7). Catalysed by acyl-CoA dehydrogenase: DO78_2628.
(2) trans-Hexadec-2-enoyl-CoA <=> (S)-3-Hydroxyhexadecanoyl-CoA. (S)-3-Hydroxyhexadecanoyl-CoA <=> trans-Hexadec-2-enoyl-CoA + H2O (R04738, EC 4.2.1.17). Catalysed by enoyl-CoA hydratase: DO78_2018, DO78_2905; 3-hydroxyacyl-CoA dehydrogenase / enoyl-CoA hydratase / 3-hydroxybutyryl-CoA epimerase: DO78_2624.
(3) (S)-3-Hydroxyhexadecanoyl-CoA <=> 3-Oxopalmitoyl-CoA. (S)-3-Hydroxyhexadecanoyl-CoA + NAD+ <=> 3-Oxopalmitoyl-CoA + NADH + H+ (R04737, EC 1.1.1.35). Catalysed by 3-hydroxyacyl-CoA dehydrogenase / enoyl-CoA hydratase / 3-hydroxybutyryl-CoA epimerase: DO78_2624.
(4) 3-Oxopalmitoyl-CoA <=> Tetradecanoyl-CoA + Acetyl-CoA. Reaction R03991. No gene is listed for this step.
(5) Tetradecanoyl-CoA => trans-Tetradec-2-enoyl-CoA. Tetradecanoyl-CoA + FAD <=> trans-Tetradec-2-enoyl-CoA + FADH2 (R03990, EC 1.3.8.7). Catalysed by acyl-CoA dehydrogenase: DO78_2628.
(6) trans-Tetradec-2-enoyl-CoA <=> (S)-3-Hydroxytetradecanoyl-CoA. (S)-3-Hydroxytetradecanoyl-CoA <=> trans-Tetradec-2-enoyl-CoA + H2O (R04740, EC 4.2.1.17). Catalysed by enoyl-CoA hydratase: DO78_2018, DO78_2905; 3-hydroxyacyl-CoA dehydrogenase / enoyl-CoA hydratase / 3-hydroxybutyryl-CoA epimerase: DO78_2624.
(7) (S)-3-Hydroxytetradecanoyl-CoA <=> 3-Oxotetradecanoyl-CoA. (S)-3-Hydroxytetradecanoyl-CoA + NAD+ <=> 3-Oxotetradecanoyl-CoA + NADH (R04739, EC 1.1.1.35). Catalysed by 3-hydroxyacyl-CoA dehydrogenase / enoyl-CoA hydratase / 3-hydroxybutyryl-CoA epimerase: DO78_2624.
(8) 3-Oxotetradecanoyl-CoA <=> Lauroyl-CoA + Acetyl-CoA. Reaction R03858. No gene is listed for this step.
(9) Lauroyl-CoA => 2-trans-Dodecenoyl-CoA. Lauroyl-CoA + FAD <=> 2-trans-Dodecenoyl-CoA + FADH2 (R03857, EC 1.3.8.7). Catalysed by acyl-CoA dehydrogenase: DO78_2628.
(10) 2-trans-Dodecenoyl-CoA <=> (S)-3-Hydroxydodecanoyl-CoA. (S)-3-Hydroxydodecanoyl-CoA <=> 2-trans-Dodecenoyl-CoA + H2O (R04170, EC 4.2.1.17). Catalysed by enoyl-CoA hydratase: DO78_2018, DO78_2905; 3-hydroxyacyl-CoA dehydrogenase / enoyl-CoA hydratase / 3-hydroxybutyryl-CoA epimerase: DO78_2624.
(11) (S)-3-Hydroxydodecanoyl-CoA <=> 3-Oxododecanoyl-CoA. (S)-3-Hydroxydodecanoyl-CoA + NAD+ <=> 3-Oxododecanoyl-CoA + NADH + H+ (R04741, EC 1.1.1.35). Catalysed by 3-hydroxyacyl-CoA dehydrogenase / enoyl-CoA hydratase / 3-hydroxybutyryl-CoA epimerase: DO78_2624.
(12) 3-Oxododecanoyl-CoA <=> Decanoyl-CoA + Acetyl-CoA. Reaction R04742. No gene is listed for this step.
(13) Decanoyl-CoA => trans-Dec-2-enoyl-CoA. Decanoyl-CoA + FAD <=> trans-Dec-2-enoyl-CoA + FADH2 (R04754, EC 1.3.8.7). Catalysed by acyl-CoA dehydrogenase: DO78_2628.
(14) trans-Dec-2-enoyl-CoA <=> (S)-Hydroxydecanoyl-CoA. (S)-Hydroxydecanoyl-CoA <=> trans-Dec-2-enoyl-CoA + H2O (R04744, EC 4.2.1.17). Catalysed by enoyl-CoA hydratase: DO78_2018, DO78_2905; 3-hydroxyacyl-CoA dehydrogenase / enoyl-CoA hydratase / 3-hydroxybutyryl-CoA epimerase: DO78_2624.
(15) (S)-Hydroxydecanoyl-CoA <=> 3-Oxodecanoyl-CoA. Reaction R04743. No gene is listed for this step.
(16) 3-Oxodecanoyl-CoA <=> Octanoyl-CoA + Acetyl-CoA. Reaction R03778. No gene is listed for this step.
(17) Octanoyl-CoA => trans-Oct-2-enoyl-CoA. Octanoyl-CoA + FAD <=> trans-Oct-2-enoyl-CoA + FADH2 (R03777, EC 1.3.8.7). Catalysed by acyl-CoA dehydrogenase: DO78_2628.
(18) trans-Oct-2-enoyl-CoA <=> (S)-3-Hydroxyoctanoyl-CoA. (S)-3-Hydroxyoctanoyl-CoA <=> trans-Oct-2-enoyl-CoA + H2O (R04746, EC 4.2.1.17). Catalysed by enoyl-CoA hydratase: DO78_2018, DO78_2905; 3-hydroxyacyl-CoA dehydrogenase / enoyl-CoA hydratase / 3-hydroxybutyryl-CoA epimerase: DO78_2624.
(19) (S)-3-Hydroxyoctanoyl-CoA <=> 3-Oxooctanoyl-CoA. (S)-3-Hydroxyoctanoyl-CoA + NAD+ <=> 3-Oxooctanoyl-CoA + NADH + H+ (R04745, EC 1.1.1.35). Catalysed by 3-hydroxyacyl-CoA dehydrogenase / enoyl-CoA hydratase / 3-hydroxybutyryl-CoA epimerase: DO78_2624.
(20) 3-Oxooctanoyl-CoA <=> Hexanoyl-CoA + Acetyl-CoA. Reaction R04747. No gene is listed for this step.
(21) Hexanoyl-CoA => trans-Hex-2-enoyl-CoA. Hexanoyl-CoA + FAD <=> trans-Hex-2-enoyl-CoA + FADH2 (R04751, EC 1.3.8.1, 1.3.8.7). Catalysed by butyryl-CoA dehydrogenase: DO78_2302; acyl-CoA dehydrogenase: DO78_2628.
(22) trans-Hex-2-enoyl-CoA <=> (S)-Hydroxyhexanoyl-CoA. (S)-Hydroxyhexanoyl-CoA <=> trans-Hex-2-enoyl-CoA + H2O (R04749, EC 4.2.1.17). Catalysed by enoyl-CoA hydratase: DO78_2018, DO78_2905; 3-hydroxyacyl-CoA dehydrogenase / enoyl-CoA hydratase / 3-hydroxybutyryl-CoA epimerase: DO78_2624.
(23) (S)-Hydroxyhexanoyl-CoA <=> 3-Oxohexanoyl-CoA. (S)-Hydroxyhexanoyl-CoA + NAD+ <=> 3-Oxohexanoyl-CoA + NADH + H+ (R04748, EC 1.1.1.35). Catalysed by 3-hydroxyacyl-CoA dehydrogenase / enoyl-CoA hydratase / 3-hydroxybutyryl-CoA epimerase: DO78_2624.
(24) 3-Oxohexanoyl-CoA <=> Butanoyl-CoA + Acetyl-CoA. Acetyl-CoA + Butanoyl-CoA <=> CoA + 3-Oxohexanoyl-CoA (R01177, EC 2.3.1.9). Catalysed by acetyl-CoA C-acetyltransferase: phbA (DO78_1630), DO78_2304, DO78_2625.
(25) Butanoyl-CoA <=> Crotonoyl-CoA. Butanoyl-CoA + FAD <=> FADH2 + Crotonoyl-CoA (R01175, EC 1.3.8.1, 1.3.8.7). Catalysed by butyryl-CoA dehydrogenase: DO78_2302; acyl-CoA dehydrogenase: DO78_2628.
(26) Crotonoyl-CoA <=> (S)-3-Hydroxybutanoyl-CoA. (S)-3-Hydroxybutanoyl-CoA <=> Crotonoyl-CoA + H2O (R03026, EC 4.2.1.17). Catalysed by enoyl-CoA hydratase: DO78_2018, DO78_2905; 3-hydroxyacyl-CoA dehydrogenase / enoyl-CoA hydratase / 3-hydroxybutyryl-CoA epimerase: DO78_2624.
(27) (S)-3-Hydroxybutanoyl-CoA <=> Acetoacetyl-CoA. (S)-3-Hydroxybutanoyl-CoA + NAD+ <=> Acetoacetyl-CoA + NADH + H+ (R01975, EC 1.1.1.35). Catalysed by 3-hydroxyacyl-CoA dehydrogenase / enoyl-CoA hydratase / 3-hydroxybutyryl-CoA epimerase: DO78_2624.
(28) Acetoacetyl-CoA <=> Acetyl-CoA. 2 Acetyl-CoA <=> CoA + Acetoacetyl-CoA (R00238, EC 2.3.1.9). Catalysed by acetyl-CoA C-acetyltransferase: phbA, DO78_2304, DO78_2625.

## Further reactions
* Hexadecanoic acid => Palmitoyl-CoA. ATP + Hexadecanoic acid + CoA <=> AMP + Palmitoyl-CoA + Diphosphate (R01280, EC 6.2.1.3). Catalysed by long-chain-fatty-acid---CoA ligase: DO78_247.
* Hexadecanoyl-[acp] => 3-Oxostearoyl-[acp]. Hexadecanoyl-[acp] + Malonyl-[acyl-carrier protein] <=> 3-Oxostearoyl-[acp] + Acyl-carrier protein + CO2 (R07762, EC 2.3.1.179, 2.3.1.41). Catalysed by 3-oxoacyl-[acyl-carrier-protein] synthase I: DO78_2005; 3-oxoacyl-[acyl-carrier-protein] synthase II: fabF, DO78_770, DO78_771.
* 3-Oxostearoyl-[acp] => (3R)-3-Hydroxyoctadecanoyl-[acyl-carrier protein]. 3-Oxostearoyl-[acp] + NADPH + H+ <=> (3R)-3-Hydroxyoctadecanoyl-[acyl-carrier protein] + NADP+ (R07763, EC 1.1.1.100). Catalysed by 3-oxoacyl-[acyl-carrier protein] reductase: DO78_2273, DO78_2607, DO78_2836, DO78_3057, fabG.
* (3R)-3-Hydroxyoctadecanoyl-[acyl-carrier protein] => (2E)-Octadecenoyl-[acp]. (3R)-3-Hydroxyoctadecanoyl-[acyl-carrier protein] <=> (2E)-Octadecenoyl-[acp] + H2O (R07764, EC 2.3.1.-, 4.2.1.-). Catalysed by 3-hydroxyacyl-[acyl-carrier-protein] dehydratase: fabZ.
* (2E)-Octadecenoyl-[acp] => Octadecanoyl-[acyl-carrier protein]. (2E)-Octadecenoyl-[acp] + NADH + H+ <=> Octadecanoyl-[acyl-carrier protein] + NAD+ (R07765, EC 1.3.1.9). Catalysed by enoyl-[acyl-carrier protein] reductase I: DO78_2004, DO78_363.

## Modules complete in this genome
* beta-Oxidation, acyl-CoA synthesis (M00086)
* Fatty acid biosynthesis, initiation (M00082)
* Fatty acid biosynthesis, elongation (M00083)
